YL2 (AGStecher/OMM12-Resource): pyruvate fermentation to ethanol I
Organism: Bifidobacterium animalis
21 reactions and 4 genes.

- Pyruvate + CoA => Acetyl-CoA + Formate in the cytosol. Acetyl-CoA:formate C-acetyltransferase (EC 2.3.1.54), encoded by QQQ89973_1.
- NAD + CoA + Acetaldehyde <=> H+ + NADH + Acetyl-CoA in the cytosol. acetaldehyde:NAD+ oxidoreductase (CoA-acetylating) (EC 1.2.1.10), encoded by QQQ90558_1.
- NAD + Ethanol <=> H+ + NADH + Acetaldehyde in the cytosol. Ethanol:NAD+ oxidoreductase (EC 1.1.1.1), encoded by QQQ90558_1.
- NAD + Glycerol <=> H+ + NADH + D-Glyceraldehyde in the cytosol. Glycerol:NAD+ oxidoreductase (EC 1.1.1.1), encoded by QQQ89607_1 or QQQ90282_1 or QQQ90558_1.
- NAD + CoA + Butanal <=> H+ + NADH + Butyryl-CoA in the cytosol. butanal:NAD+ oxidoreductase (CoA-acylating) (EC 1.2.1.10), encoded by QQQ90558_1.
- NAD + Retinol <=> H+ + NADH + Retinal in the cytosol. Retinol:NAD+ oxidoreductase (EC 1.1.1.1), encoded by QQQ90558_1.
- H+ + NADH + Propanal <=> NAD + Optal in the cytosol. Propane-1,3-diol:NAD+ 1-oxidoreductase (EC 1.1.1.1), encoded by QQQ90558_1.
- NAD + 2-phenylethanol <=> H+ + NADH + alpha-Tolualdehyde in the cytosol. Phenylethylalcohol:NAD+ oxidoreductase (EC 1.1.1.1), encoded by QQQ90558_1.
- NAD + Tyrosol <=> H+ + NADH + 4-Hydroxyphenylacetaldehyde in the cytosol. 4-Hydroxyphenylethanol:NAD+ oxidoreductase (EC 1.1.1.1), encoded by QQQ90558_1.
- NAD + 5beta-Cholestane-3alpha,7alpha,26-triol <=> H+ + NADH + 3alpha,7alpha-Dihydroxy-5beta-cholestan-26-al in the cytosol. rxn03282 (EC 1.1.1.1), encoded by QQQ90558_1.
- NAD + 3,4-Dihydroxyphenylethyleneglycol <=> H+ + NADH + 3,4-Dihydroxymandelaldehyde in the cytosol. 3,4-Dihydroxyphenylethyleneglycol:NAD+ oxidoreductase (EC 1.1.1.1), encoded by QQQ90558_1.
- NAD + Isoamyl alcohol <=> H+ + NADH + 3-Methylbutanal in the cytosol. 3-Methylbutanol:NAD(P) oxidoreductase (EC 1.1.1.1), encoded by QQQ90558_1.
- NAD + 1-Naphthalenemethanol <=> H+ + NADH + 1-Naphthaldehyde in the cytosol. 1-hydroxymethylnaphthalene:NAD+ oxidoreductase (EC 1.1.1.1), encoded by QQQ90558_1.
- NAD + (2-Naphthyl)methanol <=> H+ + NADH + 2-Naphthaldehyde in the cytosol. (2-naphthyl)methanol:NAD+ oxidoreductase (EC 1.1.1.1), encoded by QQQ90558_1.
- CoA + 2-Oxobutyrate => Formate + Propionyl-CoA in the cytosol. propanoyl-CoA:formate C-propanoyltransferase (EC 2.3.1.54), encoded by QQQ89973_1.
- H+ + NADH + Chloral hydrate => H2O + NAD + Trichloroethanol in the cytosol. Trichloroethanol:NAD+ oxidoreductase (EC 1.1.1.1), encoded by QQQ90558_1.
- H+ + NADH + Aldophosphamide <=> NAD + Alcophosphamide in the cytosol. alcophosphamide:NAD+ oxidoreductase (EC 1.1.1.1), encoded by QQQ90558_1.
- NAD + 2-Phenyl-1,3-propanediol monocarbamate <=> H+ + NADH + 3-Carbamoyl-2-phenylpropionaldehyde in the cytosol. 2-phenyl-1,3-propanediol monocarbamate:NAD+ oxidoreductase (EC 1.1.1.1), encoded by QQQ90558_1.
- NAD + 4-Hydroxy-5-phenyltetrahydro-1,3-oxazin-2-one <=> H+ + NADH + 5-Phenyl-1,3-oxazinane-2,4-dione in the cytosol. 4-hydroxy-5-phenyltetrahydro-1,3-oxazin-2-one:NAD+ oxidoreductase (EC 1.1.1.1), encoded by QQQ90558_1.
- NAD + trans-3-Chloro-2-propene-1-ol <=> H+ + NADH + 3-Chloroallyl aldehyde in the cytosol. trans-3-Chloro-2-propene-1-ol:NAD+ oxidoreductase (EC 1.1.1.1), encoded by QQQ90558_1.
- NAD + cis-3-Chloro-2-propene-1-ol <=> H+ + NADH + cis-3-Chloroallyl aldehyde in the cytosol. cis-3-Chloro-2-propene-1-ol:NAD+ oxidoreductase (EC 1.1.1.1), encoded by QQQ90558_1.

Genes: QQQ89973_1, QQQ90558_1, QQQ89607_1, QQQ90282_1